AGORA2 Acinetobacter baumannii NIPH 615: Histidine metabolism
Organism: Acinetobacter baumannii NIPH 615
17 reactions and 18 genes.

reaction | equation | compartment | EC | gene rule | PMID
ATPPRT: ATP phosphoribosyltransferase | ATP + 5-Phospho-alpha-D-ribose 1-diphosphate → Diphosphate + 1-(5-Phosphoribosyl)-ATP | cytosol | 2.4.2.17 | 1217641.3.1780_2.peg | -
PRATPP: phosphoribosyl-ATP pyrophosphatase | Water + 1-(5-Phosphoribosyl)-ATP → proton + Diphosphate + 1-(5-Phosphoribosyl)-AMP | cytosol | 3.6.1.31 | 1217641.3.881_5_4.peg | -
PRAMPC: phosphoribosyl-AMP cyclohydrolase | Water + 1-(5-Phosphoribosyl)-AMP → 1-(5-Phosphoribosyl)-5-[(5-phosphoribosylamino)methylideneamino]imidazole-4-carboxamide | cytosol | 3.5.4.19 | 1217641.3.881_5_4.peg | -
PRMICI: 1-(5-phosphoribosyl)-5-[(5-phosphoribosylamino)methylideneamino)imidazole-4-carboxamide isomerase | 1-(5-Phosphoribosyl)-5-[(5-phosphoribosylamino)methylideneamino]imidazole-4-carboxamide ⇌ 5-[(5-phospho-1-deoxyribulos-1-ylamino)methylideneamino]-1-(5-phosphoribosyl)imidazole-4-carboxamide | cytosol | 5.3.1.16 | 1217641.3.503_6.peg | -
IG3PS: Imidazole-glycerol-3-phosphate synthase | L-glutamine + 5-[(5-phospho-1-deoxyribulos-1-ylamino)methylideneamino]-1-(5-phosphoribosyl)imidazole-4-carboxamide → 5-Amino-1-(5-Phospho-D-ribosyl)imidazole-4-carboxamide + D-erythro-1-(Imidazol-4-yl)glycerol 3-phosphate + L-glutamate + proton | cytosol | 2.4.2.- | 1217641.3.506_7.peg | -
IGPDH: imidazoleglycerol-phosphate dehydratase | D-erythro-1-(Imidazol-4-yl)glycerol 3-phosphate → Water + 3-(Imidazol-4-yl)-2-oxopropyl phosphate | cytosol | 4.2.1.19 | 1217641.3.507_8.peg | -
HSTPTr: Histidinol-phosphate aminotransferase (EC 2.6.1.9) | 2-Oxoglutarate + L-Histidinol phosphate ⇌ L-glutamate + 3-(Imidazol-4-yl)-2-oxopropyl phosphate | cytosol | 2.6.1.9 | 1217641.3.1213_9.peg | -
HISTP: histidinol-phosphatase | Water + L-Histidinol phosphate → L-Histidinol + hydrogenphosphate | cytosol | 3.1.3.15 | - | -
HISTD: histidinol dehydrogenase | Water + L-Histidinol + 2 Nicotinamide adenine dinucleotide → 3 proton + L-histidine + 2 Nicotinamide adenine dinucleotide - reduced | cytosol | 1.1.1.23 | 1217641.3.1212_15.peg | -
HISD: Histidase | L-histidine → Ammonium + Urocanate | cytosol | 4.3.1.3 | F978_RS20885 | -
URCN: Urocanase | Water + Urocanate → 4-Imidazolone-5-propanoate | cytosol | 4.2.1.49 | F978_RS20880 | -
IZPN: Imidazolonepropionase | 4-Imidazolone-5-propanoate + Water → N-Formimidoyl-L-glutamate + proton | cytosol | 3.5.2.7 | F978_RS20895 | -
FGLU: formimidoylglutamase | N-Formimidoyl-L-glutamate + Water + proton → Formamide + L-glutamate | cytosol | 3.5.3.8 | F978_RS20900 | -
HISTDOX: L-histidinol:NAD+ oxidoreductase | L-Histidinol + Nicotinamide adenine dinucleotide ⇌ proton + L-Histidinal + Nicotinamide adenine dinucleotide - reduced | cytosol | - | F978_RS07060 | -
HISTLOX: L-histidinal:NAD+ oxidoreductase | Water + L-Histidinal + Nicotinamide adenine dinucleotide → 2 proton + L-histidine + Nicotinamide adenine dinucleotide - reduced | cytosol | - | F978_RS07060 | -
IMACTD: Imidazole Acetaldeyde Dehydrogenase | Water + imidazole-4-acetaldehyde + Nicotinamide adenine dinucleotide → 2 proton + imidazol-4-ylacetate + Nicotinamide adenine dinucleotide - reduced | cytosol | 1.2.1.3 | F978_RS14360 or F978_RS09385 or F978_RS16115 or F978_RS09305 or F978_RS06020 | -
INHINDH: iad[c] amidohydrolase | Water + Indole-3-acetamide → indole-3-acetate + Ammonium | cytosol | 3.5.1.4 | F978_RS09705 | -

Genes: 1217641.3.1780_2.peg, F978_RS20900, F978_RS20885, 1217641.3.1212_15.peg, F978_RS07060, 1217641.3.1213_9.peg, 1217641.3.506_7.peg, 1217641.3.507_8.peg, F978_RS14360, F978_RS09385, F978_RS16115, F978_RS09305, F978_RS06020, F978_RS09705, F978_RS20895, 1217641.3.881_5_4.peg, 1217641.3.503_6.peg, F978_RS20880